One subsystem of Prevotella copri CB7 DSM 18205 (maitevs/proyecto_redes), a genome-scale metabolic model of Segatella copri DSM 18205: 3 reactions and 2 genes.
The model file names no subsystems; reactions are grouped by the subsystem or pathway that their identifiers have in BiGG, VMH, KEGG or MetaCyc, so a group may be only a fragment of its pathway.

1. GTP 7, 8-8, 9-Dihydrolase, EC 3.5.4.16
   GTP + Water → Formamidopyrimidine nucleoside triphosphate  (cytosol)
   Genes: 537011.5.peg.362 or 537011.5.peg.5095

2. 2-Amino-4-Hydroxy-6- (Erythro-1, 2, 3-Trihydroxypropyl) Dihydropteridine Triphosphate 7, 8-8, 9-Dihydrolase, EC 3.5.4.16
   7,8-dihydroneopterin 3-triphosphate(4-) + Water → 2,5-Diamino-6-(5-triphosphoryl-3,4-trihydroxy-2-oxopentyl)- amino-4-oxopyrimidine  (cytosol)
   Genes: 537011.5.peg.362 or 537011.5.peg.5095

3. GTP 7, 8-8, 9-Dihydrolase, EC 3.5.4.16
   2,5-Diaminopyrimidine nucleoside triphosphate → 2,5-Diamino-6-(5-triphosphoryl-3,4-trihydroxy-2-oxopentyl)- amino-4-oxopyrimidine  (cytosol)
   Genes: 537011.5.peg.362 or 537011.5.peg.5095

Subsystem: TETRAHYDROBIOPTERIN METABOLISM